One subsystem of Path2Models BMID000000142695, a genome-scale metabolic model of Ruminococcus champanellensis (strain DSM 18848 / JCM 17042 / 18P13): 7 reactions and 7 genes.
The model assigns no subsystems; reactions are grouped by the KEGG pathway of their KEGG reaction, so a group may be only a fragment of its pathway. Arrows are two-way because the pipeline did not curate directions.

1. (S)-3-Hydroxybutanoyl-CoA:NADP+ oxidoreductase, EC 1.1.1.157, 1.1.1.35
   H(+) + acetoacetyl-CoA(4-) + NADPH ⇌ (S)-3-hydroxybutanoyl-CoA(4-) + NADP(+)  (intracellular)
   Genes: RUM_RS10675 [RUM_21990]
   KEGG R01976

2. (S)-3-Hydroxybutanoyl-CoA:NAD+ oxidoreductase, EC 1.1.1.157, 1.1.1.211, 1.1.1.35
   H(+) + NADH(2-) + acetoacetyl-CoA(4-) ⇌ (S)-3-hydroxybutanoyl-CoA(4-) + NAD(+)  (intracellular)
   Genes: RUM_RS10675 [RUM_21990]
   KEGG R01975

3. butanal:NAD+ oxidoreductase (CoA-acylating), EC 1.2.1.10, 1.2.1.57
   H(+) + NADH(2-) + butanoyl-CoA ⇌ butanal + CoA + NAD(+)  (intracellular)
   Genes: adhE [RUM_00890]
   KEGG R01172

4. Succinate:ubiquinone oxidoreductase, EC 1.3.5.1
   succinate(2-) + Ubiquinone ⇌ Ubiquinol + fumarate(2-)  (intracellular)
   Genes: RUM_RS05295 [RUM_11040]
   KEGG R02164

5. pyruvate:pyruvate acetaldehydetransferase (decarboxylating), EC 2.2.1.6, 4.1.3.18
   H(+) + 2 pyruvate ⇌ CO(2) + 2-acetyllactate  (intracellular)
   Genes: ilvN [RUM_03500] or ilvB [RUM_03510]
   KEGG R00006, R00226

6. pyruvate:ferredoxin 2-oxidoreductase (CoA-acetylating), EC 1.2.7.-, 1.2.7.1
   H(+) + CO(2) + reduced ferredoxin + acetyl-CoA(4-) ⇌ CoA + oxidized ferredoxin + pyruvate  (intracellular)
   Genes: pflB [RUM_06230] or nifJ [RUM_22060]
   KEGG R01196

7. Acetyl-CoA:formate C-acetyltransferase, EC 1.97.1.4, 2.3.1.54
   CoA + pyruvate ⇌ acetyl-CoA(4-) + formate  (intracellular)
   Genes: pflB [RUM_06230]
   KEGG R00212

Subsystem: Butanoate metabolism